alkane biosynthesis I in an organism or community that the file does not name
Subsystem of Mada85 (Talon-Jost/SynCom), a genome-scale metabolic model of an organism or community that the file does not name. It holds 4 reactions and 3 genes.

1. myristate-[acyl-carrier-protein] ligase (rxn08014_c0), EC 6.2.1.20
   ATP + ACP + Myristic acid → PPi + H+ + AMP + Myristoyl-ACP  (cytosol)
   Genes: gnl_DSMZ_unitig_0_quiver_consensus_1102191_1103885 or gnl_DSMZ_unitig_0_quiver_consensus_1386799_1385009 or gnl_DSMZ_unitig_0_quiver_consensus_3212064_3213656

2. laurate-[acyl-carrier-protein] ligase (rxn08020_c0), EC 6.2.1.20
   ATP + ACP + ddca → PPi + H+ + AMP + Dodecanoyl-ACP  (cytosol)
   Genes: gnl_DSMZ_unitig_0_quiver_consensus_1102191_1103885 or gnl_DSMZ_unitig_0_quiver_consensus_1386799_1385009 or gnl_DSMZ_unitig_0_quiver_consensus_3212064_3213656

3. acyl-[acyl-carrier-protein] synthetase  (n-C10:0) (rxn08021_c0), EC 6.2.1.20
   ATP + ACP + Decanoate → PPi + H+ + AMP + Decanoyl-ACP  (cytosol)
   Genes: gnl_DSMZ_unitig_0_quiver_consensus_1102191_1103885 or gnl_DSMZ_unitig_0_quiver_consensus_1386799_1385009 or gnl_DSMZ_unitig_0_quiver_consensus_3212064_3213656

4. acyl-[acyl-carrier-protein] synthetase  (n-C8:0) (rxn08022_c0), EC 6.2.1.20
   ATP + ACP + octanoate → PPi + H+ + AMP + Octanoyl-ACP  (cytosol)
   Genes: gnl_DSMZ_unitig_0_quiver_consensus_1102191_1103885 or gnl_DSMZ_unitig_0_quiver_consensus_1386799_1385009 or gnl_DSMZ_unitig_0_quiver_consensus_3212064_3213656

Genes: gnl_DSMZ_unitig_0_quiver_consensus_1102191_1103885, gnl_DSMZ_unitig_0_quiver_consensus_1386799_1385009, gnl_DSMZ_unitig_0_quiver_consensus_3212064_3213656